Glycerophospholipid metabolism in Limosilactobacillus reuteri
Subsystem of Lreu_LR19 (Lactobacillus_reuteri_MM41A_GEM), a genome-scale metabolic model of Limosilactobacillus reuteri. It holds 25 reactions and 11 genes.
The model file names no subsystems; reactions are grouped by the subsystem or pathway that their identifiers have in BiGG, VMH, KEGG or MetaCyc, so a group may be only a fragment of its pathway.

1. Acyl-(acyl carrier protein):phosphate acyltransferase (C12:0)
   Dodecanoyl-ACP (n-C12:0ACP) + H+ + Phosphate => Acyl carrier protein + Dodecanoly-phosphate (n-C12:0)  (cytosol)
   Genes: b1094_missing and DKZ27_03075

2. Acyl-(acyl carrier protein):phosphate acyltransferase (C14:0)
   H+ + Myristoyl-ACP (n-C14:0ACP) + Phosphate => Acyl carrier protein + Tetradecanoyl-phosphate (n-C14:0)  (cytosol)
   Genes: b1094_missing and DKZ27_03075

3. Acyl-(acyl carrier protein):phosphate acyltransferase (C14:1)
   H+ + Phosphate + Cis-tetradec-7-enoyl-[acyl-carrier protein] (n-C14:1) => Acyl carrier protein + Tetradecanoyl-phosphate (n-C14:1)  (cytosol)
   Genes: b1094_missing and DKZ27_03075

4. Acyl-(acyl carrier protein):phosphate acyltransferase (C16:0)
   H+ + Palmitoyl-ACP (n-C16:0ACP) + Phosphate => Acyl carrier protein + Hexadecanoyl-phosphate (n-C16:0)  (cytosol)
   Genes: b1094_missing and DKZ27_03075

5. Acyl-(acyl carrier protein):phosphate acyltransferase (C16:1)
   H+ + Hexadecanoyl acyl carrier protein + Phosphate => Acyl carrier protein + Hexadecanoyl-phosphate (n-C16:1)  (cytosol)
   Genes: b1094_missing and DKZ27_03075

6. Acyl-(acyl carrier protein):phosphate acyltransferase (C18:0)
   H+ + Octadecanoyl-ACP (n-C18:0ACP) + Phosphate => Acyl carrier protein + Octadecanoyl-phosphate (n-C18:0)  (cytosol)
   Genes: b1094_missing and DKZ27_03075

7. Acyl-(acyl carrier protein):phosphate acyltransferase (C18:1)
   H+ + Cis Octadec 2 enoyl acyl carrier protein + Phosphate => Acyl carrier protein + Octadecanoyl-phosphate (n-C18:1)  (cytosol)
   Genes: b1094_missing and DKZ27_03075

8. Aldose reductase (acetol)
   Acetol cytosol + H+ + NADH => (R)-Propane-1,2-diol + NAD+  (cytosol)
   Genes: DKZ27_04530

9. Cyclopropane fatty acid synthase (Phosphatidylethanolamine, n-C16:0), EC 2.1.1.79
   2 S-Adenosyl-L-methionine + Phosphatidylethanolamine (dihexadec-9enoyl, n-C16:1) => 2 S-Adenosyl-L-homocysteine + Cyclopropane phosphatidylethanolamine (dihexadec-9,10-cyclo-anoyl, n-C16:0 cyclo) + 2 H+  (cytosol)
   Genes: DKZ27_05185

10. Cyclopropane fatty acid synthase (Phosphatidylglycerol, n-C16:0), EC 2.1.1.79
   2 S-Adenosyl-L-methionine + Phosphatidylglycerol (dihexadec-9-enoyl, n-C16:1) => 2 S-Adenosyl-L-homocysteine + Cyclopropane phosphatidylglycerol (dihexadec-9,10-cyclo-anoyl, n-C16:0 cyclo) + 2 H+  (cytosol)
   Genes: DKZ27_05185

11. Cyclopropane fatty acid synthase (Phosphatidylethanolamine, n-C18:0), EC 2.1.1.79
   2 S-Adenosyl-L-methionine + Phosphatidylethanolamine (dioctadec-11-enoyl, n-C18:1) => 2 S-Adenosyl-L-homocysteine + Cyclopropane phosphatidylethanolamine (dioctadec-11,12-cyclo-anoyl, n-C18:0 cyclo) + 2 H+  (cytosol)
   Genes: DKZ27_05185

12. Cyclopropane fatty acid synthase (Phosphatidylglycerol, n-C18:0), EC 2.1.1.79
   2 S-Adenosyl-L-methionine + Phosphatidylglycerol (dioctadec-11-enoyl, n-C18:1) => 2 S-Adenosyl-L-homocysteine + Cyclopropane phosphatidylglycerol (dioctadec-11,12-cyclo-anoyl, n-C18:0 cyclo) + 2 H+  (cytosol)
   Genes: DKZ27_05185

13. CDP-diacylglycerol synthetase (n-C12:0), EC 2.7.7.41
   CTP + H+ + 1,2-didodecanoyl-sn-glycerol 3-phosphate => CDP-1,2-didodecanoylglycerol + Diphosphate  (cytosol)
   Genes: DKZ27_01305

14. CDP-diacylglycerol synthetase (n-C14:0), EC 2.7.7.41
   CTP + H+ + 1,2-ditetradecanoyl-sn-glycerol 3-phosphate => CDP-1,2-ditetradecanoylglycerol + Diphosphate  (cytosol)
   Genes: DKZ27_01305

15. CDP-diacylglycerol synthetase (n-C14:1), EC 2.7.7.41
   CTP + H+ + 1,2-ditetradec-7-enoyl-sn-glycerol 3-phosphate => CDP-1,2-ditetradec-7-enoylglycerol + Diphosphate  (cytosol)
   Genes: DKZ27_01305

16. CDP-diacylglycerol synthetase (n-C16:0), EC 2.7.7.41
   CTP + H+ + 1,2-dihexadecanoyl-sn-glycerol 3-phosphate => CDP-1,2-dihexadecanoylglycerol + Diphosphate  (cytosol)
   Genes: DKZ27_01305

17. CDP-diacylglycerol synthetase (n-C16:1), EC 2.7.7.41
   CTP + H+ + 1,2-dihexadec-9-enoyl-sn-glycerol 3-phosphate => CDP-1,2-dihexadec-9-enoylglycerol + Diphosphate  (cytosol)
   Genes: DKZ27_01305

18. CDP-diacylglycerol synthetase (n-C18:0), EC 2.7.7.41
   CTP + H+ + 1,2-dioctadecanoyl-sn-glycerol 3-phosphate => CDP-1,2-dioctadecanoylglycerol + Diphosphate  (cytosol)
   Genes: DKZ27_01305

19. CDP-diacylglycerol synthetase (n-C18:1), EC 2.7.7.41
   CTP + H+ + 1,2-dioctadec-11-enoyl-sn-glycerol 3-phosphate => CDP-1,2-dioctadec-11-enoylglycerol + Diphosphate  (cytosol)
   Genes: DKZ27_01305

20. Glycerol 3 phosphate dehydrogenase  NAD, EC 1.1.1.8, 1.1.1.94
   Dihydroxyacetone phosphate + H+ + NADH <=> Glycerol 3-phosphate + NAD+  (cytosol)
   Genes: DKZ27_03360

21. Glycerophosphodiester phosphodiesterase (Glycerophosphocholine), EC 3.1.4.2, 3.1.4.46
   Sn-Glycero-3-phosphocholine + H2O => Choline + Glycerol 3-phosphate + H+  (cytosol)
   Genes: (DKZ27_08105 or LLMG_RS00415_missing) or (lp_2344_missing or lp_1328_missing or DKZ27_08105 or lp_1578_missing)

22. Glycerophosphodiester phosphodiesterase (Glycerophosphoethanolamine), EC 3.1.4.2, 3.1.4.46
   Sn-Glycero-3-phosphoethanolamine + H2O => Ethanolamine + Glycerol 3-phosphate + H+  (cytosol)
   Genes: (DKZ27_08105 or LLMG_RS00415_missing) or (lp_2344_missing or lp_1328_missing or DKZ27_08105 or lp_1578_missing)

23. Glycerophosphodiester phosphodiesterase (Glycerophosphoserine), EC 3.1.4.46
   Glycerophosphoserine + H2O => Glycerol 3-phosphate + H+ + L-Serine  (cytosol)
   Genes: (DKZ27_08105 or LLMG_RS00415_missing) or (lp_2344_missing or lp_1328_missing or DKZ27_08105 or lp_1578_missing)

24. Glycerophosphodiester phosphodiesterase (Glycerophosphoglycerol), EC 3.1.4.46
   Glycerophosphoglycerol + H2O => Glycerol 3-phosphate + Glycerol + H+  (cytosol)
   Genes: (DKZ27_08105 or LLMG_RS00415_missing) or (lp_2344_missing or lp_1328_missing or DKZ27_08105 or lp_1578_missing)

25. Glycerophosphodiester phosphodiesterase (Glycerophosphoinositol), EC 3.1.4.44
   Sn-Glycero-3-phospho-1-inositol + H2O => Glycerol 3-phosphate + H+ + Myo-Inositol  (cytosol)
   Genes: (DKZ27_08105 or LLMG_RS00415_missing) or (lp_2344_missing or lp_1328_missing or DKZ27_08105 or lp_1578_missing)